Keratan sulfate degradation in Homo sapiens
Subsystem of blankName (saracardoso/Metabolic_Models), a genome-scale metabolic model of Homo sapiens. It holds 76 reactions and 13 genes.

1. MAR07373, EC 3.2.1.51
   H2O + keratan sulfate I => 6-deoxy-L-galactose + keratan sulfate I, degradation product 1  (extracellular)
   Genes: FUCA2 or FUCA1
   MetaNetX MNXR99685 Closed in the default model.

2. MAR07375, EC 3.2.1.51
   H2O + keratan sulfate I => 6-deoxy-L-galactose + keratan sulfate I, degradation product 1  (lysosome)
   Genes: FUCA2 or FUCA1
   MetaNetX MNXR99685

3. MAR07376, EC 3.5.1.26
   H2O + keratan sulfate I, degradation product 1 => [protein]-L-asparagine + keratan sulfate I, degradation product 2  (lysosome)
   Genes: AGA
   MetaNetX MNXR100044

4. MAR07377, EC 3.2.1.96
   H2O + keratan sulfate I, degradation product 2 => keratan sulfate I, degradation product 3 + N-acetylglucosamine  (lysosome)
   Genes: ENGASE
   MetaNetX MNXR97921

5. MAR07378, EC 3.1.6.4, 3.2.1.18, 3.2.1.23, 3.4.16.5
   H2O + keratan sulfate I, degradation product 3 => keratan sulfate I, degradation product 4 + N-acetylneuraminate  (lysosome)
   Genes: CTSA and GALNS and GLB1 and NEU1
   MetaNetX MNXR104386

6. MAR07379, EC 3.1.6.4, 3.2.1.18, 3.2.1.23, 3.4.16.5
   H2O + keratan sulfate I, degradation product 4 => H+ + keratan sulfate I, degradation product 5 + sulfate  (lysosome)
   Genes: CTSA and GALNS and GLB1 and NEU1
   MetaNetX MNXR104209

7. MAR07380, EC 3.1.6.4, 3.2.1.18, 3.2.1.23, 3.4.16.5
   2 H2O + keratan sulfate I, degradation product 5 => 2 galactose + keratan sulfate I, degradation product 6  (lysosome)
   Genes: CTSA and GALNS and GLB1 and NEU1
   MetaNetX MNXR99946

8. MAR07381, EC 3.1.6.14
   H2O + keratan sulfate I, degradation product 6 => H+ + keratan sulfate I, degradation product 7 + sulfate  (lysosome)
   Genes: GNS
   MetaNetX MNXR104210

9. MAR07383, EC 3.2.1.52
   2 H2O + keratan sulfate I, degradation product 7 => keratan sulfate I, degradation product 8 + 2 N-acetylglucosamine  (lysosome)
   Genes: HEXB or HEXD or HEXA
   MetaNetX MNXR101809

10. MAR07384, EC 3.1.6.4, 3.2.1.18, 3.2.1.23, 3.4.16.5
   H2O + keratan sulfate I, degradation product 8 => galactose + keratan sulfate I, degradation product 9  (lysosome)
   Genes: CTSA and GALNS and GLB1 and NEU1
   MetaNetX MNXR99947

11. MAR07385, EC 3.1.6.14
   H2O + keratan sulfate I, degradation product 9 => H+ + keratan sulfate I, degradation product 10 + sulfate  (lysosome)
   Genes: GNS
   MetaNetX MNXR104211

12. MAR07386, EC 3.2.1.52
   H2O + keratan sulfate I, degradation product 10 => keratan sulfate I, degradation product 11 + N-acetylglucosamine  (lysosome)
   Genes: HEXB or HEXD or HEXA
   MetaNetX MNXR101810

13. MAR07388, EC 3.1.6.4, 3.2.1.18, 3.2.1.23, 3.4.16.5
   H2O + keratan sulfate I, degradation product 11 => galactose + keratan sulfate I, degradation product 12  (lysosome)
   Genes: CTSA and GALNS and GLB1 and NEU1
   MetaNetX MNXR99948

14. MAR07389, EC 3.1.6.14
   H2O + keratan sulfate I, degradation product 12 => H+ + keratan sulfate I, degradation product 13 + sulfate  (lysosome)
   Genes: GNS
   MetaNetX MNXR104212

15. MAR07390, EC 3.2.1.52
   H2O + keratan sulfate I, degradation product 13 => keratan sulfate I, degradation product 14 + N-acetylglucosamine  (lysosome)
   Genes: HEXB or HEXD or HEXA
   MetaNetX MNXR101811

16. MAR07392, EC 3.1.6.4, 3.2.1.18, 3.2.1.23, 3.4.16.5
   H2O + keratan sulfate I, degradation product 14 => galactose + keratan sulfate I, degradation product 15  (lysosome)
   Genes: CTSA and GALNS and GLB1 and NEU1
   MetaNetX MNXR99949

17. MAR07393, EC 3.1.6.14
   H2O + keratan sulfate I, degradation product 15 => H+ + keratan sulfate I, degradation product 16 + sulfate  (lysosome)
   Genes: GNS
   MetaNetX MNXR104213

18. MAR07394, EC 3.2.1.52
   H2O + keratan sulfate I, degradation product 16 => keratan sulfate I, degradation product 17 + N-acetylglucosamine  (lysosome)
   Genes: HEXB or HEXD or HEXA
   MetaNetX MNXR101812

19. MAR07396, EC 3.1.6.4, 3.2.1.18, 3.2.1.23, 3.4.16.5
   H2O + keratan sulfate I, degradation product 17 => galactose + keratan sulfate I, degradation product 18  (lysosome)
   Genes: CTSA and GALNS and GLB1 and NEU1
   MetaNetX MNXR99950

20. MAR07397, EC 3.1.6.14
   H2O + keratan sulfate I, degradation product 18 => H+ + keratan sulfate I, degradation product 19 + sulfate  (lysosome)
   Genes: GNS
   MetaNetX MNXR104214

21. MAR07399, EC 3.2.1.52
   H2O + keratan sulfate I, degradation product 19 => keratan sulfate I, degradation product 20 + N-acetylglucosamine  (lysosome)
   Genes: HEXB or HEXD or HEXA
   MetaNetX MNXR101813

22. MAR07400, EC 3.1.6.4, 3.2.1.18, 3.2.1.23, 3.4.16.5
   H2O + keratan sulfate I, degradation product 20 => galactose + keratan sulfate I, degradation product 21  (lysosome)
   Genes: CTSA and GALNS and GLB1 and NEU1
   MetaNetX MNXR99951

23. MAR07401, EC 3.1.6.14
   H2O + keratan sulfate I, degradation product 21 => H+ + keratan sulfate I, degradation product 22 + sulfate  (lysosome)
   Genes: GNS
   MetaNetX MNXR104215

24. MAR07402, EC 3.2.1.52
   H2O + keratan sulfate I, degradation product 22 => keratan sulfate I, degradation product 23 + N-acetylglucosamine  (lysosome)
   Genes: HEXB or HEXD or HEXA
   MetaNetX MNXR101814

25. MAR07404, EC 3.1.6.4, 3.2.1.18, 3.2.1.23, 3.4.16.5
   H2O + keratan sulfate I, degradation product 23 => galactose + keratan sulfate I, degradation product 24  (lysosome)
   Genes: CTSA and GALNS and GLB1 and NEU1
   MetaNetX MNXR99952

26. MAR07405, EC 3.1.6.14
   H2O + keratan sulfate I, degradation product 24 => H+ + keratan sulfate I, degradation product 25 + sulfate  (lysosome)
   Genes: GNS
   MetaNetX MNXR104216

27. MAR07406, EC 3.2.1.52
   H2O + keratan sulfate I, degradation product 25 => keratan sulfate I, degradation product 26 + N-acetylglucosamine  (lysosome)
   Genes: HEXB or HEXD or HEXA
   MetaNetX MNXR101815

28. MAR07408, EC 3.1.6.4, 3.2.1.18, 3.2.1.23, 3.4.16.5
   H2O + keratan sulfate I, degradation product 26 => galactose + keratan sulfate I, degradation product 27  (lysosome)
   Genes: CTSA and GALNS and GLB1 and NEU1
   MetaNetX MNXR99934

29. MAR07409, EC 3.1.6.14
   H2O + keratan sulfate I, degradation product 27 => H+ + keratan sulfate I, degradation product 28 + sulfate  (lysosome)
   Genes: GNS
   MetaNetX MNXR104217

30. MAR07410, EC 3.2.1.52
   H2O + keratan sulfate I, degradation product 28 => keratan sulfate I, degradation product 29 + N-acetylglucosamine  (lysosome)
   Genes: HEXB or HEXD or HEXA
   MetaNetX MNXR101816

31. MAR07412, EC 3.1.6.4, 3.2.1.18, 3.2.1.23, 3.4.16.5
   H2O + keratan sulfate I, degradation product 29 => galactose + keratan sulfate I, degradation product 30  (lysosome)
   Genes: CTSA and GALNS and GLB1 and NEU1
   MetaNetX MNXR99935

32. MAR07413, EC 3.1.6.14
   H2O + keratan sulfate I, degradation product 30 => H+ + keratan sulfate I, degradation product 31 + sulfate  (lysosome)
   Genes: GNS
   MetaNetX MNXR104218

33. MAR07414, EC 3.2.1.52
   H2O + keratan sulfate I, degradation product 31 => keratan sulfate I, degradation product 32 + N-acetylglucosamine  (lysosome)
   Genes: HEXB or HEXD or HEXA
   MetaNetX MNXR101817

34. MAR07416, EC 3.1.6.4, 3.2.1.18, 3.2.1.23, 3.4.16.5
   H2O + keratan sulfate I, degradation product 32 => galactose + keratan sulfate I, degradation product 33  (lysosome)
   Genes: CTSA and GALNS and GLB1 and NEU1
   MetaNetX MNXR99936

35. MAR07417, EC 3.1.6.14
   H2O + keratan sulfate I, degradation product 33 => H+ + keratan sulfate I, degradation product 34 + sulfate  (lysosome)
   Genes: GNS
   MetaNetX MNXR104220

36. MAR07419, EC 3.2.1.52
   H2O + keratan sulfate I, degradation product 34 => keratan sulfate I, degradation product 35 + N-acetylglucosamine  (lysosome)
   Genes: HEXB or HEXD or HEXA
   MetaNetX MNXR101818

37. MAR07420, EC 3.1.6.4, 3.2.1.18, 3.2.1.23, 3.4.16.5
   H2O + keratan sulfate I, degradation product 35 => galactose + keratan sulfate I, degradation product 36  (lysosome)
   Genes: CTSA and GALNS and GLB1 and NEU1
   MetaNetX MNXR99937

38. MAR07421, EC 3.1.6.14
   H2O + keratan sulfate I, degradation product 36 => H+ + keratan sulfate I, degradation product 37 + sulfate  (lysosome)
   Genes: GNS
   MetaNetX MNXR104221

39. MAR07422, EC 3.2.1.52
   H2O + keratan sulfate I, degradation product 37 => keratan sulfate I, degradation product 38 + N-acetylglucosamine  (lysosome)
   Genes: HEXB or HEXD or HEXA
   MetaNetX MNXR101820

40. MAR07424, EC 3.1.6.4, 3.2.1.18, 3.2.1.23, 3.4.16.5
   H2O + keratan sulfate I, degradation product 38 => galactose + keratan sulfate I, degradation product 39  (lysosome)
   Genes: CTSA and GALNS and GLB1 and NEU1
   MetaNetX MNXR99938

41. MAR07425, EC 3.2.1.52
   H2O + keratan sulfate I, degradation product 39 => keratan sulfate I, degradation product 40 + N-acetylglucosamine  (lysosome)
   Genes: HEXB or HEXD or HEXA
   MetaNetX MNXR101821

42. MAR07426, EC 3.1.6.4, 3.2.1.18, 3.2.1.23, 3.4.16.5
   H2O + keratan sulfate I, degradation product 40 => galactose + keratan sulfate I, degradation product 41  (lysosome)
   Genes: CTSA and GALNS and GLB1 and NEU1
   MetaNetX MNXR99939

43. MAR07427, EC 3.2.1.52
   H2O + keratan sulfate I, degradation product 41 => (alpha-D-mannosyl)2-beta-D-mannosyl-N-acetylglucosamine + N-acetylglucosamine  (lysosome)
   Genes: HEXB or HEXD or HEXA
   MetaNetX MNXR101822

44. MAR07423, EC 3.2.1.52
   2 H2O + keratan sulfate I, degradation product 36 => H+ + keratan sulfate I, degradation product 38 + N-acetylglucosamine + sulfate  (lysosome)
   Genes: HEXB or HEXD or HEXA
   MetaNetX MNXR101845

45. MAR07418, EC 3.2.1.52
   2 H2O + keratan sulfate I, degradation product 33 => H+ + keratan sulfate I, degradation product 35 + N-acetylglucosamine + sulfate  (lysosome)
   Genes: HEXB or HEXD or HEXA
   MetaNetX MNXR101844

46. MAR07415, EC 3.2.1.52
   2 H2O + keratan sulfate I, degradation product 30 => H+ + keratan sulfate I, degradation product 32 + N-acetylglucosamine + sulfate  (lysosome)
   Genes: HEXB or HEXD or HEXA
   MetaNetX MNXR101843

47. MAR07411, EC 3.2.1.52
   2 H2O + keratan sulfate I, degradation product 27 => H+ + keratan sulfate I, degradation product 29 + N-acetylglucosamine + sulfate  (lysosome)
   Genes: HEXB or HEXD or HEXA
   MetaNetX MNXR101842

48. MAR07407, EC 3.2.1.52
   2 H2O + keratan sulfate I, degradation product 24 => H+ + keratan sulfate I, degradation product 26 + N-acetylglucosamine + sulfate  (lysosome)
   Genes: HEXB or HEXD or HEXA
   MetaNetX MNXR101841

49. MAR07403, EC 3.2.1.52
   2 H2O + keratan sulfate I, degradation product 21 => H+ + keratan sulfate I, degradation product 23 + N-acetylglucosamine + sulfate  (lysosome)
   Genes: HEXB or HEXD or HEXA
   MetaNetX MNXR101840

50. MAR07398, EC 3.2.1.52
   2 H2O + keratan sulfate I, degradation product 18 => H+ + keratan sulfate I, degradation product 20 + N-acetylglucosamine + sulfate  (lysosome)
   Genes: HEXB or HEXD or HEXA
   MetaNetX MNXR101839

51. MAR07395, EC 3.2.1.52
   2 H2O + keratan sulfate I, degradation product 15 => H+ + keratan sulfate I, degradation product 17 + N-acetylglucosamine + sulfate  (lysosome)
   Genes: HEXB or HEXD or HEXA
   MetaNetX MNXR101838

52. MAR07391, EC 3.2.1.52
   2 H2O + keratan sulfate I, degradation product 12 => H+ + keratan sulfate I, degradation product 14 + N-acetylglucosamine + sulfate  (lysosome)
   Genes: HEXB or HEXD or HEXA
   MetaNetX MNXR101837

53. MAR07387, EC 3.2.1.52
   2 H2O + keratan sulfate I, degradation product 9 => H+ + keratan sulfate I, degradation product 11 + N-acetylglucosamine + sulfate  (lysosome)
   Genes: HEXB or HEXD or HEXA
   MetaNetX MNXR101836

54. MAR07382, EC 3.2.1.52
   3 H2O + keratan sulfate I, degradation product 6 => H+ + keratan sulfate I, degradation product 8 + 2 N-acetylglucosamine + sulfate  (lysosome)
   Genes: HEXB or HEXD or HEXA
   MetaNetX MNXR101857

55. MAR07455, EC 3.1.6.4, 3.2.1.18, 3.2.1.23, 3.4.16.5
   H2O + keratan sulfate II (core 2-linked) => keratan sulfate II (core 2-linked), degradation product 1 + N-acetylneuraminate  (lysosome)
   Genes: CTSA and GALNS and GLB1 and NEU1
   MetaNetX MNXR104387

56. MAR07456, EC 3.1.6.4, 3.2.1.18, 3.2.1.23, 3.4.16.5
   H2O + keratan sulfate II (core 2-linked), degradation product 1 => H+ + keratan sulfate II (core 2-linked), degradation product 2 + sulfate  (lysosome)
   Genes: CTSA and GALNS and GLB1 and NEU1
   MetaNetX MNXR104222

57. MAR07457, EC 3.1.6.4, 3.2.1.18, 3.2.1.23, 3.4.16.5
   2 H2O + keratan sulfate II (core 2-linked), degradation product 2 => 2 galactose + keratan sulfate II (core 2-linked), degradation product 3  (lysosome)
   Genes: CTSA and GALNS and GLB1 and NEU1
   MetaNetX MNXR99940

58. MAR07458, EC 3.1.6.14
   H2O + keratan sulfate II (core 2-linked), degradation product 3 => H+ + keratan sulfate II (core 2-linked), degradation product 4 + sulfate  (lysosome)
   Genes: GNS
   MetaNetX MNXR104223

59. MAR07460, EC 3.2.1.52
   H2O + keratan sulfate II (core 2-linked), degradation product 4 => keratan sulfate II (core 2-linked), degradation product 5 + N-acetylglucosamine  (lysosome)
   Genes: HEXB or HEXD or HEXA
   MetaNetX MNXR101823

60. MAR07461, EC 3.1.6.4, 3.2.1.18, 3.2.1.23, 3.4.16.5
   H2O + keratan sulfate II (core 2-linked), degradation product 5 => galactose + keratan sulfate II (core 2-linked), degradation product 6  (lysosome)
   Genes: CTSA and GALNS and GLB1 and NEU1
   MetaNetX MNXR99941

61. MAR07462, EC 3.2.1.52
   2 H2O + keratan sulfate II (core 2-linked), degradation product 6 => H+ + keratan sulfate II (core 2-linked), degradation product 8 + N-acetylglucosamine + sulfate  (lysosome)
   Genes: HEXB or HEXD or HEXA
   MetaNetX MNXR101848

62. MAR07465, EC 3.1.6.4, 3.2.1.18, 3.2.1.23, 3.4.16.5
   H2O + keratan sulfate II (core 2-linked), degradation product 8 => galactose + keratan sulfate II (core 2-linked), degradation product 9  (lysosome)
   Genes: CTSA and GALNS and GLB1 and NEU1
   MetaNetX MNXR99942

63. MAR07466, EC 3.2.1.52
   H2O + keratan sulfate II (core 2-linked), degradation product 9 => F1alpha + N-acetylglucosamine  (lysosome)
   Genes: HEXB or HEXD or HEXA
   MetaNetX MNXR101825

64. MAR07467, EC 3.1.6.4, 3.2.1.18, 3.2.1.23, 3.4.16.5
   F1alpha + H2O => core 6 + galactose  (lysosome)
   Genes: CTSA and GALNS and GLB1 and NEU1
   MetaNetX MNXR99943

65. MAR07468
   core 6 + H2O => N-acetylglucosamine + Tn-antigen  (lysosome)
   MetaNetX MNXR101903

66. MAR07469, EC 3.2.1.49
   H+ + Tn-antigen + UDP => [protein]-L-serine + UDP-N-acetyl-D-galactosamine  (lysosome)
   Genes: NAGA
   MetaNetX MNXR100001 Closed in the default model.

67. N-Acetylgalactosaminidase, Alpha-, EC 3.2.1.49
   H+ + Tn-antigen + UDP => UDP-N-acetyl-D-galactosamine + Protein-Linked Serine Or Threonine Residue (O-Glycosylation Site)  (lysosome)
   Genes: NAGA
   Evidence: PMID 2174888, 2551294
   MetaNetX MNXR100001

68. MAR07463, EC 3.1.6.14
   H2O + keratan sulfate II (core 2-linked), degradation product 6 => H+ + keratan sulfate II (core 2-linked), degradation product 7 + sulfate  (lysosome)
   Genes: GNS
   MetaNetX MNXR104224

69. MAR07464, EC 3.2.1.52
   H2O + keratan sulfate II (core 2-linked), degradation product 7 => keratan sulfate II (core 2-linked), degradation product 8 + N-acetylglucosamine  (lysosome)
   Genes: HEXB or HEXD or HEXA
   MetaNetX MNXR101824

70. MAR07459, EC 3.2.1.52
   2 H2O + keratan sulfate II (core 2-linked), degradation product 3 => H+ + keratan sulfate II (core 2-linked), degradation product 5 + N-acetylglucosamine + sulfate  (lysosome)
   Genes: HEXB or HEXD or HEXA
   MetaNetX MNXR101847

71. MAR07484, EC 3.1.6.4, 3.2.1.18, 3.2.1.23, 3.4.16.5
   H2O + keratan sulfate II (core 4-linked) => keratan sulfate II (core 4-linked), degradation product 1 + N-acetylneuraminate  (lysosome)
   Genes: CTSA and GALNS and GLB1 and NEU1
   MetaNetX MNXR104388

72. MAR07485, EC 3.1.6.4, 3.2.1.18, 3.2.1.23, 3.4.16.5
   H2O + keratan sulfate II (core 4-linked), degradation product 1 => H+ + keratan sulfate II (core 4-linked), degradation product 2 + sulfate  (lysosome)
   Genes: CTSA and GALNS and GLB1 and NEU1
   MetaNetX MNXR104225

73. MAR07486, EC 3.1.6.4, 3.2.1.18, 3.2.1.23, 3.4.16.5
   2 H2O + keratan sulfate II (core 4-linked), degradation product 2 => 2 galactose + keratan sulfate II (core 4-linked), degradation product 3  (lysosome)
   Genes: CTSA and GALNS and GLB1 and NEU1
   MetaNetX MNXR99945

74. MAR07487, EC 3.1.6.14
   H2O + keratan sulfate II (core 4-linked), degradation product 3 => H+ + keratan sulfate II (core 4-linked), degradation product 4 + sulfate  (lysosome)
   Genes: GNS
   MetaNetX MNXR104226

75. MAR07489, EC 3.2.1.52
   2 H2O + keratan sulfate II (core 4-linked), degradation product 4 => keratan sulfate II (core 2-linked), degradation product 5 + 2 N-acetylglucosamine  (lysosome)
   Genes: HEXB or HEXD or HEXA
   MetaNetX MNXR101826

76. MAR07488, EC 3.2.1.52
   3 H2O + keratan sulfate II (core 4-linked), degradation product 3 => H+ + keratan sulfate II (core 2-linked), degradation product 5 + 2 N-acetylglucosamine + sulfate  (lysosome)
   Genes: HEXB or HEXD or HEXA
   MetaNetX MNXR101849

Genes: FUCA2, FUCA1, AGA, ENGASE, CTSA, GALNS, GLB1, NEU1, GNS, HEXB, HEXD, HEXA, NAGA